Glyoxylate and dicarboxylate metabolism - Haemophilus influenzae F3031 (nontypeable)
KEGG pathway hif00630
Organism: Haemophilus influenzae F3031 (nontypeable) (Prokaryotes > Bacteria > other Gammaproteobacteria > Haemophilus)
Projected from a reference pathway through KEGG orthologs, so not all of it need apply to this organism.
Class: Metabolism > Carbohydrate metabolism

## Reactions
2-Phosphoglycolate => Glycolate. 2-Phosphoglycolate + H2O <=> Glycolate + Orthophosphate (R01334, EC 3.1.3.18). Catalysed by phosphoglycolate phosphatase: HIBPF_17630.
Hydrogen peroxide => Oxygen. 2 Hydrogen peroxide <=> Oxygen + 2 H2O (R00009, EC 1.11.1.6). Catalysed by catalase: HIBPF_13770.
Glycine => L-Serine. 5,10-Methylenetetrahydrofolate + Glycine + H2O <=> Tetrahydrofolate + L-Serine (R00945, EC 2.1.2.1). Catalysed by glycine hydroxymethyltransferase: HIBPF_14230.
Hydroxypyruvate => D-Glycerate. D-Glycerate + NAD+ <=> Hydroxypyruvate + NADH + H+ (R01388, EC 1.1.1.29). Catalysed by glycerate dehydrogenase: HIBPF_09000.
Glycine => Ammonia. Glycine + Tetrahydrofolate + NAD+ <=> 5,10-Methylenetetrahydrofolate + Ammonia + CO2 + NADH + H+ (R01221, EC 1.4.1.27). Catalysed by dihydrolipoyl dehydrogenase: HIBPF_06070.
(S)-Malate <=> Oxaloacetate. (S)-Malate + NAD+ <=> Oxaloacetate + NADH + H+ (R00342, EC 1.1.1.37). Catalysed by malate dehydrogenase: HIBPF_10540.
Glycolate <=> Glyoxylate. Glycolate + NAD+ <=> Glyoxylate + NADH + H+ (R00717, EC 1.1.1.29). Catalysed by glycerate dehydrogenase: HIBPF_09000.
L-Glutamate => L-Glutamine. ATP + L-Glutamate + Ammonia <=> ADP + Orthophosphate + L-Glutamine (R00253, EC 6.3.1.2). Catalysed by glutamine synthetase: HIBPF_14400.
N-Formylderivatives => Formate. 10-Formyltetrahydrofolate + H2O <=> Formate + Tetrahydrofolate (R00944, EC 3.5.1.10). Catalysed by formyltetrahydrofolate deformylase: HIBPF_09920.

## Compounds on the reference map, across all species
Oxygen; CO2; Ammonia; Pyruvate; Acetyl-CoA; L-Glutamate; 2-Oxoglutarate; Hydrogen peroxide; Acetate; Oxaloacetate; Glycine; Succinate; Glyoxylate; L-Aspartate; Formate; L-Glutamine; L-Serine; Succinyl-CoA; Propanoyl-CoA; Glycerone phosphate; Butanoyl-CoA; (S)-Malate; Citrate; Glycolate; Hydroxypyruvate; 3-Phospho-D-glycerate; Oxalate; D-Glycerate; Glycolaldehyde; Isocitrate; Oxalyl-CoA; Acetoacetyl-CoA; cis-Aconitate; meso-Tartaric acid; 2-Phospho-D-glycerate; (S)-Methylmalonyl-CoA; Formyl-CoA; Crotonoyl-CoA; Pentanoyl-CoA; (R,R)-Tartaric acid; Dihydroxyfumarate; 2-Phosphoglycolate; 4-Hydroxy-2-oxoglutarate; 2-Hydroxy-3-oxopropanoate; D-Ribulose 1,5-bisphosphate; (R)-Methylmalonyl-CoA; Ethylene glycol; Mesaconate; 3-Ethylmalate; 3-Oxalomalate; 3-Propylmalate; Formyl phosphate; 2-Hydroxy-3-oxoadipate; 2-Hydroxy-3-oxosuccinate; trans-2,3-Epoxysuccinate; (R)-3-Hydroxybutanoyl-CoA; L-threo-3-Methylaspartate; L-Malyl-CoA; Iminoaspartate; L-erythro-3-Methylmalyl-CoA; 2-Methylfumaryl-CoA; N-Formylderivatives; (2S)-Ethylmalonyl-CoA; (2S)-Methylsuccinyl-CoA; D-erythro-3-Hydroxyaspartate; (2R)-Ethylmalonyl-CoA; D-Ribulose 1-phosphate

## Related pathways
Glycolysis / Gluconeogenesis; Citrate cycle (TCA cycle); Pentose phosphate pathway; Purine metabolism; Alanine, aspartate and glutamate metabolism; Glycine, serine and threonine metabolism; Cysteine and methionine metabolism; Pyruvate metabolism; Carbon fixation by Calvin cycle; Vitamin B6 metabolism; Nitrogen metabolism
